A KEGG organism pathway
Organism: Durio zibethinus (durian) (Eukaryotes > Plants > Eudicots > Mallow family) (part 3 of 6)
Derived from the reference map by orthology, which does not show that the pathway is active here.

Reaction sequence 34
(1) Homogentisate + all-trans-Nonaprenyl diphosphate <=> 2-Methyl-6-solanyl-1,4-benzoquinol. Homogentisate + all-trans-Nonaprenyl diphosphate <=> 2-Methyl-6-solanyl-1,4-benzoquinol + Diphosphate + CO2 (R08782, EC 2.5.1.117). Catalysed by homogentisate solanesyltransferase: 111311614.
(2) 2-Methyl-6-solanyl-1,4-benzoquinol <=> Plastoquinol-9. S-Adenosyl-L-methionine + 2-Methyl-6-solanyl-1,4-benzoquinol <=> S-Adenosyl-L-homocysteine + Plastoquinol-9 (R10709, EC 2.1.1.295). Catalysed by MPBQ/MSBQ methyltransferase: 111305232, 111307356, 111314269.

Reaction sequence 35 (genes listed for only part of it)
(1) D-Glyceraldehyde 3-phosphate + Pyruvate <=> 1-Deoxy-D-xylulose 5-phosphate. Pyruvate + D-Glyceraldehyde 3-phosphate <=> 1-Deoxy-D-xylulose 5-phosphate + CO2 (R05636, EC 2.2.1.7). Catalysed by 1-deoxy-D-xylulose-5-phosphate synthase: 111280145, DXPS3 (111284949), 111291861, 111300693, 111301722, 111304258, 111307443.
(2) 1-Deoxy-D-xylulose 5-phosphate <=> 2-C-Methyl-D-erythritol 4-phosphate. 2-C-Methyl-D-erythritol 4-phosphate + NADP+ <=> 1-Deoxy-D-xylulose 5-phosphate + NADPH + H+ (R05688, EC 1.1.1.267). Catalysed by 1-deoxy-D-xylulose-5-phosphate reductoisomerase: 111282839, 111291315.
(3) 2-C-Methyl-D-erythritol 4-phosphate <=> 4-(Cytidine 5'-diphospho)-2-C-methyl-D-erythritol. Reaction R05633. No gene is listed for this step.
(4) 4-(Cytidine 5'-diphospho)-2-C-methyl-D-erythritol <=> 2-Phospho-4-(cytidine 5'-diphospho)-2-C-methyl-D-erythritol. 4-(Cytidine 5'-diphospho)-2-C-methyl-D-erythritol + ATP <=> 2-Phospho-4-(cytidine 5'-diphospho)-2-C-methyl-D-erythritol + ADP (R05634, EC 2.7.1.148). Catalysed by 4-diphosphocytidyl-2-C-methyl-D-erythritol kinase: CDPMEK (111284720).
(5) 2-Phospho-4-(cytidine 5'-diphospho)-2-C-methyl-D-erythritol <=> 2-C-Methyl-D-erythritol 2,4-cyclodiphosphate. 2-Phospho-4-(cytidine 5'-diphospho)-2-C-methyl-D-erythritol <=> 2-C-Methyl-D-erythritol 2,4-cyclodiphosphate + CMP (R05637, EC 4.6.1.12). Catalysed by 2-C-methyl-D-erythritol 2,4-cyclodiphosphate synthase: 111278362.
(6) 2-C-Methyl-D-erythritol 2,4-cyclodiphosphate <=> 1-Hydroxy-2-methyl-2-butenyl 4-diphosphate. 2-C-Methyl-D-erythritol 2,4-cyclodiphosphate + 2 Reduced ferredoxin <=> 1-Hydroxy-2-methyl-2-butenyl 4-diphosphate + H2O + 2 Oxidized ferredoxin (R08689, EC 1.17.7.1). Catalysed by (E)-4-hydroxy-3-methylbut-2-enyl-diphosphate synthase: HDS (111285842). Alternatively: 1-Hydroxy-2-methyl-2-butenyl 4-diphosphate + H2O + Oxidized flavodoxin <=> 2-C-Methyl-D-erythritol 2,4-cyclodiphosphate + Reduced flavodoxin (R10859, EC 1.17.7.3). Catalysed by (E)-4-hydroxy-3-methylbut-2-enyl-diphosphate synthase: HDS.
(7) 1-Hydroxy-2-methyl-2-butenyl 4-diphosphate <=> Isopentenyl diphosphate. 1-Hydroxy-2-methyl-2-butenyl 4-diphosphate + 2 Reduced ferredoxin + 2 H+ <=> Isopentenyl diphosphate + 2 Oxidized ferredoxin + H2O (R05884, EC 1.17.7.4). Catalysed by 4-hydroxy-3-methylbut-2-en-1-yl diphosphate reductase: 111295656, 111309041.
(8) Isopentenyl diphosphate <=> Dimethylallyl diphosphate. Reaction R01123 (111276834, 111295067), as in step 7 of reaction sequence 17.

Reaction sequence 36 (genes listed for only part of it)
(1) L-Glutamyl-tRNA(Glu) <=> (S)-4-Amino-5-oxopentanoate. Reaction R04109 (111282611, 111312492, 111315500), as in step 2 of reaction sequence 9.
(2) (S)-4-Amino-5-oxopentanoate <=> 5-Aminolevulinate. Reaction R02272 (111285138, 111289376, 111314011), as in step 3 of reaction sequence 9.
(3) 5-Aminolevulinate <=> Porphobilinogen. Reaction R00036 (111298263, 111315646), as in step 4 of reaction sequence 9.
(4) Porphobilinogen <=> Hydroxymethylbilane. Reaction R00084 (111282267, 111309219), as in step 5 of reaction sequence 9.
(5) Hydroxymethylbilane <=> Uroporphyrinogen III. Reaction R03165 (111312639, 111315413), as in step 6 of reaction sequence 9.
(6) Uroporphyrinogen III <=> Precorrin 2. 2 S-Adenosyl-L-methionine + Uroporphyrinogen III <=> 2 S-Adenosyl-L-homocysteine + Precorrin 2 (R03194, EC 2.1.1.107). Catalysed by uroporphyrin-III C-methyltransferase: 111305850, 111309975.
(7) Precorrin 2 <=> Sirohydrochlorin. Reaction R03947. No gene is listed for this step.
(8) Sirohydrochlorin <=> Siroheme. Siroheme + 2 H+ <=> Fe2+ + Sirohydrochlorin (R02864, EC 4.99.1.4). Catalysed by sirohydrochlorin ferrochelatase: 111291718, 111299572.

Reaction sequence 37 (genes listed for only part of it)
(1) Campesterol <=> 22alpha-Hydroxy-campesterol. Campesterol + Oxygen + [Reduced NADPH---hemoprotein reductase] <=> 22alpha-Hydroxy-campesterol + [Oxidized NADPH---hemoprotein reductase] + H2O (R07445, EC 1.14.14.178). Catalysed by steroid 22S-hydroxylase: 111292390, 111301072, 111316237; steroid 22S-hydroxylase: 111292725, 111300505, 111306191, 111313510.
(2) 22alpha-Hydroxy-campesterol <=> (22S)-22-Hydroxycampest-4-en-3-one. 22alpha-Hydroxy-campesterol + [Reduced NADPH---hemoprotein reductase] + Oxygen <=> (22S)-22-Hydroxycampest-4-en-3-one + [Oxidized NADPH---hemoprotein reductase] + 2 H2O (R07446, EC 1.14.19.79). Catalysed by 3beta,22alpha-dihydroxysteroid 3-dehydrogenase: CPD (111310123).
(3) (22S)-22-Hydroxycampest-4-en-3-one <=> 22alpha-Hydroxy-5alpha-campestan-3-one. (22S)-22-Hydroxycampest-4-en-3-one + NADPH + H+ <=> 22alpha-Hydroxy-5alpha-campestan-3-one + NADP+ (R07447, EC 1.3.1.22). Catalysed by steroid 5-alpha-reductase: DET2 (111294348).
(4) 22alpha-Hydroxy-5alpha-campestan-3-one <=> 3-Dehydro-6-deoxoteasterone. 22alpha-Hydroxy-5alpha-campestan-3-one + [Reduced NADPH---hemoprotein reductase] + Oxygen <=> 3-Dehydro-6-deoxoteasterone + [Oxidized NADPH---hemoprotein reductase] + H2O (R07791, EC 1.14.14.147). Catalysed by 3-epi-6-deoxocathasterone 23-monooxygenase: 111293281, 111301082, 111316248; 3-epi-6-deoxocathasterone 23-monooxygenase: CYP90D1 (111274623), 111280433.
(5) 3-Dehydro-6-deoxoteasterone => 6-Deoxotyphasterol. Reaction R07473. No gene is listed for this step.
(6) 6-Deoxotyphasterol <=> 6-Deoxocastasterone. Reaction R07474. No gene is listed for this step.
(7) 6-Deoxocastasterone <=> 6alpha-Hydroxycastasterone. 6-Deoxocastasterone + Oxygen + [Reduced NADPH---hemoprotein reductase] <=> 6alpha-Hydroxycastasterone + H2O + [Oxidized NADPH---hemoprotein reductase] (R07450, EC 1.14.14.179). Catalysed by brassinosteroid 6-oxygenase: 111283830, 111306268, 111313564, 111317590.
(8) 6alpha-Hydroxycastasterone <=> Castasterone. 6alpha-Hydroxycastasterone + Oxygen + [Reduced NADPH---hemoprotein reductase] <=> Castasterone + 2 H2O + [Oxidized NADPH---hemoprotein reductase] (R07451, EC 1.14.14.179). Catalysed by brassinosteroid 6-oxygenase: 111283830, 111306268, 111313564, 111317590.

Reaction sequence 38 (genes listed for only part of it)
(1) Ammonia <=> L-Glutamine. ATP + L-Glutamate + Ammonia <=> ADP + Orthophosphate + L-Glutamine (R00253, EC 6.3.1.2). Catalysed by glutamine synthetase: 111282023, 111294234, 111306335, GS2 (111307303), 111309228, 111313621, 111317103.
(2) L-Glutamine <=> Carbamoyl phosphate. 2 ATP + L-Glutamine + HCO3- + H2O <=> 2 ADP + Orthophosphate + L-Glutamate + Carbamoyl phosphate (R00575, EC 6.3.5.5). Catalysed by carbamoyl-phosphate synthase large subunit: 111275864, 111301700; carbamoyl-phosphate synthase small subunit: 111299790, 111300644, 111316089.
(3) Carbamoyl phosphate <=> L-Citrulline. Carbamoyl phosphate + L-Ornithine <=> Orthophosphate + L-Citrulline (R01398, EC 2.1.3.3). Catalysed by ornithine carbamoyltransferase: 111312735.
(4) L-Citrulline <=> N-(L-Arginino)succinate. ATP + L-Citrulline + L-Aspartate <=> AMP + Diphosphate + N-(L-Arginino)succinate (R01954, EC 6.3.4.5). Catalysed by argininosuccinate synthase: 111284896, 111290326, 111303792.
(5) N-(L-Arginino)succinate <=> L-Arginine. N-(L-Arginino)succinate <=> Fumarate + L-Arginine (R01086, EC 4.3.2.1). Catalysed by argininosuccinate lyase: 111312456.
(6) L-Arginine <=> CO2 + Ammonia. Reaction R13308. No gene is listed for this step.

Reaction sequence 39 (genes listed for only part of it)
(1) L-Valine <=> 3-Methyl-2-oxobutanoic acid. Reaction R01214 (111298171, 111299918, 111308180, 111308626, 111312518, 111315482, 111317033), as in step 5 of reaction sequence 7.
(2) 3-Methyl-2-oxobutanoic acid <=> 2-Dehydropantoate. 5,10-Methylenetetrahydrofolate + 3-Methyl-2-oxobutanoic acid + H2O <=> Tetrahydrofolate + 2-Dehydropantoate (R01226, EC 2.1.2.11). Catalysed by 3-methyl-2-oxobutanoate hydroxymethyltransferase: 111288591, 111304785.
(3) 2-Dehydropantoate <=> (R)-Pantoate. Reaction R02472. No gene is listed for this step.
(4) New starting compound: L-Aspartate <=> beta-Alanine. L-Aspartate <=> beta-Alanine + CO2 (R00489, EC 4.1.1.15). Catalysed by glutamate decarboxylase: 111281776, 111288299, 111289498, 111290919, 111311613, 111318129.
(5) (R)-Pantoate + beta-Alanine <=> Pantothenate. ATP + (R)-Pantoate + beta-Alanine <=> AMP + Diphosphate + Pantothenate (R02473, EC 6.3.2.1). Catalysed by pantoate--beta-alanine ligase: 111283680.

Reaction sequence 40 (genes listed for only part of it)
(1) D-Glucose 1-phosphate <=> ADP-glucose. ATP + D-Glucose 1-phosphate <=> Diphosphate + ADP-glucose (R00948, EC 2.7.7.27). Catalysed by glucose-1-phosphate adenylyltransferase: 111281950, 111301791, 111305519, APL1 (111307933), 111308851, 111308879, APS2 (111310676), 111314007, 111314484, 111314803.
(2) ADP-glucose <=> Amylose. ADP-glucose + Amylose <=> ADP + Amylose (R02421, EC 2.4.1.21, 2.4.1.242). Catalysed by starch synthase: SS4 (111274881), 111275198, 111278510, 111291363, 111291680, 111292317, 111300562, 111309123; granule-bound starch synthase: 111287497, 111305992, 111308105.
(3) Amylose <=> Starch (R02110, EC 2.4.1.18). Catalysed by 1,4-alpha-glucan branching enzyme: EMB2729 (111275656), 111293690, 111297990, 111311749, 111312905.
(4) Starch <=> Maltodextrin. Starch + n H2O <=> (n+1) Maltodextrin (R11261, EC 3.2.1.68). Catalysed by isoamylase: ISA1 (111286225), 111305172, ISA3 (111312424), 111314210.
(5) Maltodextrin <=> 1-alpha-D-[(1->4)-alpha-D-Glucosyl](n-1)-alpha-D-glucopyranoside. Reaction R01824. No gene is listed for this step.
(6) 1-alpha-D-[(1->4)-alpha-D-Glucosyl](n-1)-alpha-D-glucopyranoside <=> alpha,alpha-Trehalose. Reaction R11256. No gene is listed for this step.

Reaction sequence 41 (genes listed for only part of it)
(1) L-Methionine <=> S-Adenosyl-L-methionine. Reaction R00177 (111279193, 111279927, 111293717, 111296236, SAM-2, 111306978, 111311025, 111314036), as in step 1 of reaction sequence 28.
(2) S-Adenosyl-L-methionine <=> Nicotianamine. 3 S-Adenosyl-L-methionine <=> 3 5'-Methylthioadenosine + Nicotianamine (R00075, EC 2.5.1.43). Catalysed by nicotianamine synthase: 111277381, 111296000, 111301967, 111307514.
(3) Nicotianamine <=> 3''-Deamino-3''-oxonicotianamine. Reaction R07277. No gene is listed for this step.
(4) 3''-Deamino-3''-oxonicotianamine <=> 2'-Deoxymugineic acid. 2'-Deoxymugineic acid + NAD+ <=> 3''-Deamino-3''-oxonicotianamine + NADH + H+ (R07141, EC 1.1.1.285). Catalysed by 3''-deamino-3''-oxonicotianamine reductase: 111282296, 111282405, 111282433, 111287047, 111287293, 111287828, 111317406, 111317407, 111317659, 111318134. Alternatively: 2'-Deoxymugineic acid + NADP+ <=> 3''-Deamino-3''-oxonicotianamine + NADPH + H+ (R07142, EC 1.1.1.285). Catalysed by 3''-deamino-3''-oxonicotianamine reductase: 111282296, 111282405, 111282433, 111287047, 111287293, 111287828, 111317406, 111317407, 111317659, 111318134.
(5) 2'-Deoxymugineic acid <=> Mugineic acid. Reaction R07185. No gene is listed for this step.
(6) Mugineic acid <=> 3-Epihydroxymugineic acid. Reaction R07186. No gene is listed for this step.
(7) From the product of step 4: 2'-Deoxymugineic acid <=> 3-Epihydroxy-2'-deoxymugineic acid. Reaction R07187. No gene is listed for this step.
(8) 3-Epihydroxy-2'-deoxymugineic acid <=> 3-Epihydroxymugineic acid. Reaction R12826. No gene is listed for this step.

Reaction sequence 42
(1) Chorismate <=> Prephenate. Reaction R01715 (CM2, 111288173, 111293069, CM3), as in step 1 of reaction sequence 30.
(2) Prephenate <=> Phenylpyruvate. Prephenate <=> Phenylpyruvate + H2O + CO2 (R01373, EC 4.2.1.51, 4.2.1.91). Catalysed by arogenate/prephenate dehydratase: 111275203, 111282625, 111285535, 111285940, 111301220, 111302105, 111303774.
(3) Phenylpyruvate <=> L-Phenylalanine. L-Phenylalanine + 2-Oxoglutarate <=> Phenylpyruvate + L-Glutamate (R00694, EC 2.6.1.1, 2.6.1.5, 2.6.1.9). Catalysed by aspartate aminotransferase, chloroplastic: ASP5 (111286229), 111302861; tyrosine aminotransferase: TAT7 (111275860), 111286878, 111290950, 111290961, 111290976, 111298478; histidinol-phosphate aminotransferase: 111276728; aspartate aminotransferase, cytoplasmic: 111284590, 111299111, 111302930, 111302931, 111303202, 111309580; aspartate aminotransferase, mitochondrial: 111299691, 111307634; bifunctional aspartate aminotransferase and glutamate/aspartate-prephenate aminotransferase: 111291853, 111316949.

Further reactions
* trans,trans-Farnesyl diphosphate <=> Presqualene diphosphate. 2 trans,trans-Farnesyl diphosphate <=> Diphosphate + Presqualene diphosphate (R00702, EC 2.5.1.21). Catalysed by farnesyl-diphosphate farnesyltransferase: 111281998, 111297181, 111308825.
* Presqualene diphosphate <=> Squalene. Presqualene diphosphate + NADPH + H+ <=> Diphosphate + Squalene + NADP+ (R02872, EC 2.5.1.21). Catalysed by farnesyl-diphosphate farnesyltransferase: 111281998, 111297181, 111308825.
* Squalene <=> (S)-2,3-Epoxysqualene. Squalene + Oxygen + [Reduced NADPH---hemoprotein reductase] <=> (S)-2,3-Epoxysqualene + [Oxidized NADPH---hemoprotein reductase] + H2O (R02874, EC 1.14.14.17). Catalysed by squalene monooxygenase: 111279674, 111281465, 111282914, 111292612, 111298163, 111298772, 111300707, 111308631, 111312522, 111314901.
* Lanosterol <=> 4,4-Dimethyl-5alpha-cholesta-8,14,24-trien-3beta-ol. Lanosterol + 3 [Reduced NADPH---hemoprotein reductase] + 3 Oxygen <=> 4,4-Dimethyl-5alpha-cholesta-8,14,24-trien-3beta-ol + Formate + 3 [Oxidized NADPH---hemoprotein reductase] + 4 H2O (R05640, EC 1.14.14.154). Catalysed by sterol 14alpha-demethylase: 111290770, 111309322.
* 4,4-Dimethyl-5alpha-cholesta-8,14,24-trien-3beta-ol <=> 14-Demethyllanosterol. 14-Demethyllanosterol + NADP+ <=> 4,4-Dimethyl-5alpha-cholesta-8,14,24-trien-3beta-ol + NADPH + H+ (R05639, EC 1.3.1.70). Catalysed by Delta14-sterol reductase: 111294913, FK, 111315050.
* Zymosterol <=> Fecosterol. S-Adenosyl-L-methionine + Zymosterol <=> S-Adenosyl-L-homocysteine + Fecosterol (R04427, EC 2.1.1.41). Catalysed by sterol 24-C-methyltransferase: 111305861, 111313689.
* Vindoline + Catharanthine <=> 3',4'-Anhydrovinblastine (R05858). Catalysed by peroxidase PRX1: 111315014.
* Isopentenyl phosphate <=> Isopentenyl diphosphate. ATP + Isopentenyl phosphate <=> ADP + Isopentenyl diphosphate (R10093, EC 2.7.4.26). Catalysed by isopentenyl phosphate kinase: 111281867.
* (S)-2,3-Epoxysqualene <=> beta-Amyrin (R06469, EC 5.4.99.39). Catalysed by beta-amyrin synthase: 111280380, 111280462.
* beta-Amyrin <=> Oleanolic acid. beta-Amyrin + 3 Oxygen + 3 [Reduced NADPH---hemoprotein reductase] <=> Oleanolic acid + 3 [Oxidized NADPH---hemoprotein reductase] + 4 H2O (R10924, EC 1.14.14.126). Catalysed by beta-amyrin 28-monooxygenase: 111274103, 111275451, 111278006, 111278701, 111280632, 111280689, 111280756, 111281159, 111301786.
* (+)-Pinoresinol <=> Lariciresinol. Lariciresinol + NADP+ <=> (+)-Pinoresinol + NADPH + H+ (R10225, EC 1.23.1.1). Catalysed by pinoresinol/lariciresinol reductase: 111286131, 111289303, 111304310.
* Lariciresinol <=> Secoisolariciresinol. Secoisolariciresinol + NADP+ <=> Lariciresinol + NADPH + H+ (R10226, EC 1.23.1.2). Catalysed by pinoresinol/lariciresinol reductase: 111286131, 111289303, 111304310.
* 4-Hydroxybenzoate + all-trans-Polyprenyl diphosphate <=> 4-Hydroxy-3-polyprenylbenzoate. all-trans-Polyprenyl diphosphate + 4-Hydroxybenzoate <=> 4-Hydroxy-3-polyprenylbenzoate + Diphosphate (R05000, EC 2.5.1.39). Catalysed by 4-hydroxybenzoate polyprenyltransferase: 111308442, 111309232.
* 2-Methoxy-6-all-trans-polyprenyl-1,4-benzoquinol <=> 5-Methoxy-2-methyl-3-(all-trans-polyprenyl)benzene-1,4-diol. S-Adenosyl-L-methionine + 2-Methoxy-6-all-trans-polyprenyl-1,4-benzoquinol <=> S-Adenosyl-L-homocysteine + 5-Methoxy-2-methyl-3-(all-trans-polyprenyl)benzene-1,4-diol (R09737, EC 2.1.1.201). Catalysed by 2-methoxy-6-polyprenyl-1,4-benzoquinol methylase: 111278883, 111284523, 111285720.
* Indoleglycerol phosphate <=> Indole. Indoleglycerol phosphate <=> Indole + D-Glyceraldehyde 3-phosphate (R02340, EC 4.2.1.20). Catalysed by tryptophan synthase alpha chain: 111306105; tryptophan synthase beta chain: 111275699, 111281337, 111287933; tryptophan synthase beta chain: TSBTYPE2.
* Formononetin <=> 2'-Hydroxyformononetin. Formononetin + [Reduced NADPH---hemoprotein reductase] + Oxygen <=> 2'-Hydroxyformononetin + [Oxidized NADPH---hemoprotein reductase] + H2O (R06560, EC 1.14.14.89, 1.14.14.90). Catalysed by isoflavone/4'-methoxyisoflavone 2'-hydroxylase: 111282012, 111282131, 111282224, 111282978, 111283036, 111283932, 111308417.
* Canthaxanthin <=> Phoenicoxanthin. Canthaxanthin + 2 Reduced ferredoxin + H+ + Oxygen <=> Phoenicoxanthin + 2 Oxidized ferredoxin + H2O (R07568, EC 1.14.15.24). Catalysed by beta-carotene 3-hydroxylase: 111280864, 111287079, 111289844, 111316378.
* Phoenicoxanthin <=> Astaxanthin. Phoenicoxanthin + 2 Reduced ferredoxin + H+ + Oxygen <=> Astaxanthin + 2 Oxidized ferredoxin + H2O (R07572, EC 1.14.15.24). Catalysed by beta-carotene 3-hydroxylase: 111280864, 111287079, 111289844, 111316378.
* L-Arogenate <=> L-Phenylalanine. L-Arogenate <=> L-Phenylalanine + H2O + CO2 (R00691, EC 4.2.1.51, 4.2.1.91). Catalysed by arogenate/prephenate dehydratase: 111275203, 111282625, 111285535, 111285940, 111301220, 111302105, 111303774.
* L-Glutamate + L-Cysteine => gamma-L-Glutamyl-L-cysteine. ATP + L-Glutamate + L-Cysteine <=> ADP + Orthophosphate + gamma-L-Glutamyl-L-cysteine (R00894, EC 6.3.2.2). Catalysed by glutamate---cysteine ligase: 111291428, 111306558, 111318669.
* (S)-2,3-Epoxysqualene <=> Lupeol (R06466, EC 5.4.99.41). Catalysed by lupeol synthase: 111284967, 111318516.
* beta-Sitosterol <=> Stigmasterol. beta-Sitosterol + NADPH + H+ + Oxygen <=> Stigmasterol + NADP+ + 2 H2O (R07489, EC 1.14.19.41). Catalysed by sterol 22-desaturase: 111280976, 111318668.
* 24-Methylenecholesterol <=> 24-epi-Campesterol. 24-Methylenecholesterol + NADPH + H+ <=> 24-epi-Campesterol + NADP+ (R11096, EC 1.3.1.-). Catalysed by Delta24-sterol reductase: 111283131, 111317559.
* 24-epi-Campesterol <=> Brassicasterol. 24-epi-Campesterol + NADPH + H+ + Oxygen <=> Brassicasterol + NADP+ + 2 H2O (R11097, EC 1.14.19.41). Catalysed by sterol 22-desaturase: 111280976, 111318668.
* Campest-4-en-3-one <=> 5alpha-Campestan-3-one. Campest-4-en-3-one + NADPH + H+ <=> 5alpha-Campestan-3-one + NADP+ (R07429, EC 1.3.1.22). Catalysed by steroid 5-alpha-reductase: DET2.
* Campestanol <=> 6-Deoxocathasterone. Campestanol + Oxygen + [Reduced NADPH---hemoprotein reductase] <=> 6-Deoxocathasterone + [Oxidized NADPH---hemoprotein reductase] + H2O (R07454, EC 1.14.14.178). Catalysed by steroid 22S-hydroxylase: 111292390, 111301072, 111316237; steroid 22S-hydroxylase: 111292725, 111300505, 111306191, 111313510.
* 6-Deoxocathasterone <=> 6-Deoxoteasterone. 6-Deoxocathasterone + Oxygen <=> 6-Deoxoteasterone + H2O (R07448, EC 1.14.-.-). Catalysed by 3-epi-6-deoxocathasterone 23-monooxygenase: 111293281, 111301082, 111316248; 3-epi-6-deoxocathasterone 23-monooxygenase: CYP90D1, 111280433.
* 6-Deoxoteasterone <=> 3-Dehydro-6-deoxoteasterone. 6-Deoxoteasterone + [Reduced NADPH---hemoprotein reductase] + Oxygen <=> 3-Dehydro-6-deoxoteasterone + [Oxidized NADPH---hemoprotein reductase] + 2 H2O (R12965, EC 1.14.19.79). Catalysed by 3beta,22alpha-dihydroxysteroid 3-dehydrogenase: CPD.
* 6-Oxocampestanol <=> Cathasterone. 6-Oxocampestanol + Oxygen + NADPH <=> Cathasterone + NADP+ + H2O (R07430, EC 1.14.13.-). Catalysed by steroid 22S-hydroxylase: 111292390, 111301072, 111316237.
* Cathasterone <=> Teasterone. Cathasterone + Oxygen + Reduced acceptor <=> Teasterone + H2O + Acceptor (R07431, EC 1.14.-.-). Catalysed by 3-epi-6-deoxocathasterone 23-monooxygenase: 111293281, 111301082, 111316248; 3-epi-6-deoxocathasterone 23-monooxygenase: CYP90D1, 111280433.
* trans,trans-Farnesyl diphosphate <=> delta-Cadinene. trans,trans-Farnesyl diphosphate <=> delta-Cadinene + Diphosphate (R02311, EC 4.2.3.13). Catalysed by (+)-delta-cadinene synthase: 111276466, 111302285.
* trans,trans-Farnesyl diphosphate <=> ditrans,polycis-Polyprenyl diphosphate. trans,trans-Farnesyl diphosphate + n Isopentenyl diphosphate <=> ditrans,polycis-Polyprenyl diphosphate + n Diphosphate (R05556, EC 2.5.1.87). Catalysed by ditrans,polycis-polyprenyl diphosphate synthase: 111282867, LEW1 (111283057), 111285462, 111291708, 111305281, 111314311.
* trans,trans-Farnesyl diphosphate <=> alpha-Farnesene. trans,trans-Farnesyl diphosphate <=> alpha-Farnesene + Diphosphate (R08696, EC 4.2.3.46). Catalysed by alpha-farnesene synthase: 111275141, 111278493, 111278668, 111318785.
* trans,trans-Farnesyl diphosphate <=> S-Farnesyl protein. trans,trans-Farnesyl diphosphate + Protein-cysteine <=> S-Farnesyl protein + Diphosphate (R09844, EC 2.5.1.58). Catalysed by protein farnesyltransferase subunit beta: 111292433, 111316638; protein farnesyltransferase/geranylgeranyltransferase type-1 subunit alpha: FTA (111280056), 111306992.
* S-Farnesyl protein <=> Protein C-terminal S-farnesyl-L-cysteine. S-Farnesyl protein + H2O <=> Protein C-terminal S-farnesyl-L-cysteine + Peptide (R09845, EC 3.4.24.84). Catalysed by STE24 endopeptidase: 111304775, 111313890; intramembrane prenyl-peptidase: FACE2 (111311729).
* Protein C-terminal S-farnesyl-L-cysteine <=> Protein C-terminal S-farnesyl-L-cysteine methyl ester. S-Adenosyl-L-methionine + Protein C-terminal S-farnesyl-L-cysteine <=> S-Adenosyl-L-homocysteine + Protein C-terminal S-farnesyl-L-cysteine methyl ester (R04496, EC 2.1.1.100). Catalysed by protein-S-isoprenylcysteine O-methyltransferase: 111276999, 111296868, 111308390.
* Farnesylcysteine <=> 2-trans,6-trans-Farnesal. Farnesylcysteine + Oxygen + H2O <=> 2-trans,6-trans-Farnesal + L-Cysteine + Hydrogen peroxide (R09562, EC 1.8.3.5, 1.8.3.6). Catalysed by prenylcysteine oxidase / farnesylcysteine lyase: 111292606, 111300977.
* Protein C-terminal S-farnesyl-L-cysteine <=> Protein C-terminal S-farnesyl-L-cysteine methyl ester. Protein C-terminal S-farnesyl-L-cysteine + Methanol <=> Protein C-terminal S-farnesyl-L-cysteine methyl ester + H2O (R09846, EC 3.1.1.-). Catalysed by prenylcysteine alpha-carboxyl methylesterase: 111318420.
* Lanosterol <=> 4,4-Dimethyl-5alpha-cholesta-8,14,24-trien-3beta-ol. Lanosterol + 6 Reduced ferredoxin + 6 H+ + 3 Oxygen <=> 4,4-Dimethyl-5alpha-cholesta-8,14,24-trien-3beta-ol + Formate + 6 Oxidized ferredoxin + 4 H2O (R12323, EC 1.14.15.36). Catalysed by sterol 14alpha-demethylase: 111290770, 111309322.
* Zymosterol <=> 5alpha-Cholest-8-en-3beta-ol. Zymosterol + NADPH + H+ <=> 5alpha-Cholest-8-en-3beta-ol + NADP+ (R07498, EC 1.3.1.72). Catalysed by Delta24-sterol reductase: 111283131, 111317559.
* Acyl-carrier protein + Malonyl-CoA <=> Malonyl-[acyl-carrier protein]. Malonyl-CoA + Acyl-carrier protein <=> CoA + Malonyl-[acyl-carrier protein] (R01626, EC 2.3.1.39). Catalysed by [acyl-carrier-protein] S-malonyltransferase: EMB3147 (111284706).
* Acetyl-CoA + Oxaloacetate <=> Citrate. ATP + Citrate + CoA <=> ADP + Orthophosphate + Acetyl-CoA + Oxaloacetate (R00352, EC 2.3.3.8). Catalysed by ATP citrate (pro-S)-lyase: ACLA-3 (111277414), 111279162, 111281987, 111288347, 111293375, 111302011, 111306932, 111307390.
* Acetyl-CoA <=> Malonyl-CoA. ATP + Acetyl-CoA + HCO3- <=> ADP + Orthophosphate + Malonyl-CoA (R00742, EC 6.4.1.2). Catalysed by acetyl-CoA carboxylase, biotin carboxylase subunit: 111284845, 111301781; acetyl-CoA carboxylase carboxyl transferase subunit alpha: 111294347, 111304706, 111312021; acetyl-CoA carboxylase carboxyl transferase subunit beta: 111286927, accD (36165476); acetyl-CoA carboxylase biotin carboxyl carrier protein: 111276826; acetyl-CoA carboxylase / biotin carboxylase 1: 111312363, 111315592.
* Acetaldehyde <=> Acetate. Acetaldehyde + NAD+ + H2O <=> Acetate + NADH + H+ (R00710, EC 1.2.1.3). Catalysed by aldehyde dehydrogenase (NAD+): 111279172, 111283062, 111287532, 111287719, 111289111, 111289911, 111291759, 111298298, 111299735, 111303999, 111306928, 111315650, ALDH3F1 (111317221), 111317858; aldehyde dehydrogenase family 7 member A1: 111274705, 111281212.
* Acetate <=> Acetyl-CoA. ATP + Acetate + CoA <=> AMP + Diphosphate + Acetyl-CoA (R00235, EC 6.2.1.1). Catalysed by acetyl-CoA synthetase: 111295061, 111310067; acetate/butyrate---CoA ligase: 111279596, AAE7 (111306910).
* Propanoyl-CoA + Acetyl-CoA <=> 2-Methylacetoacetyl-CoA. Propanoyl-CoA + Acetyl-CoA <=> CoA + 2-Methylacetoacetyl-CoA (R00927, EC 2.3.1.16). Catalysed by acetyl-CoA acyltransferase 1: 111279952, 111283804, 111289112, 111305385, 111307895.
* cis-beta-D-Glucosyl-2-hydroxycinnamate <=> cis-2-Hydroxycinnamate. cis-beta-D-Glucosyl-2-hydroxycinnamate + H2O <=> cis-2-Hydroxycinnamate + D-Glucose (R04998, EC 3.2.1.21). Catalysed by beta-glucosidase: BGLU41 (111275745), 111276820, 111290959, 111314123, BGLU40 (111318270), 111318271; beta-glucosidase: 111277028, 111277804, 111285011, 111285248, 111285895, 111294094, 111295127, 111296009, 111303724, 111303852, 111309915; beta-glucosidase: 111274885, 111274938, 111275168, 111275170, 111278021, 111289254, BGLU43 (111290180), 111301938, 111302307, 111305728.
* trans-Cinnamate <=> Cinnamoyl-CoA. ATP + trans-Cinnamate + CoA <=> AMP + Diphosphate + Cinnamoyl-CoA (R02255, EC 6.2.1.12). Catalysed by 4-coumarate--CoA ligase: 111274763, 111277733, 111279044, 111280909, 111281047, 111284840, 111285230, 111286142, 111291061, 111294030, 111301477, 111303426, 111303525, 111315901, 111317475, ACOS5.
* Cinnamoyl-CoA <=> p-Coumaroyl-CoA. Cinnamoyl-CoA + [Reduced NADPH---hemoprotein reductase] + Oxygen <=> p-Coumaroyl-CoA + [Oxidized NADPH---hemoprotein reductase] + H2O (R08815, EC 1.14.14.91). Catalysed by trans-cinnamate 4-monooxygenase: 111285045, 111285451, 111301778, 111310044.
* p-Coumaroyl-CoA <=> p-Coumaroyl quinic acid. p-Coumaroyl-CoA + Quinate <=> CoA + p-Coumaroyl quinic acid (R07432, EC 2.3.1.133). Catalysed by shikimate O-hydroxycinnamoyltransferase: 111274376, 111277821, 111277822, 111278781, 111279632, 111282809, 111283035, 111287656, 111288103, 111288257, 111289953, 111302886, 111306278, 111317468, 111317469, 111317685.
* p-Coumaroyl quinic acid <=> Chlorogenate. p-Coumaroyl quinic acid + [Reduced NADPH---hemoprotein reductase] + Oxygen <=> Chlorogenate + [Oxidized NADPH---hemoprotein reductase] + H2O (R04342, EC 1.14.14.96). Catalysed by 5-O-(4-coumaroyl)-D-quinate 3'-monooxygenase: CYP98A3.
* Caffeoyl-CoA <=> Chlorogenate. Caffeoyl-CoA + Quinate <=> CoA + Chlorogenate (R01945, EC 2.3.1.133). Catalysed by shikimate O-hydroxycinnamoyltransferase: 111274376, 111277821, 111277822, 111278781, 111279632, 111282809, 111283035, 111287656, 111288103, 111288257, 111289953, 111302886, 111306278, 111317468, 111317469, 111317685.
* Caffeoyl-CoA <=> Eriodictyol chalcone. Caffeoyl-CoA + 3 Malonyl-CoA <=> Eriodictyol chalcone + 4 CoA + 3 CO2 (R07988, EC 2.3.1.74). Catalysed by chalcone synthase: 111279241, 111287132, 111299476, 111307301, 111311501, 111315869.
* Very-long-chain acyl-CoA + Malonyl-CoA <=> Very-long-chain 3-oxoacyl-CoA. Very-long-chain acyl-CoA + Malonyl-CoA <=> Very-long-chain 3-oxoacyl-CoA + CO2 + CoA (R10825, EC 2.3.1.199). Catalysed by 3-ketoacyl-CoA synthase: 111282125, 111282481, 111284803, 111285648, 111286472, 111286792, 111287419, 111290220, 111291578, 111291687, 111295342, 111296842, 111297163, 111297183, 111299069, KCS15 (111301978), 111302175, 111303244, 111304138, 111304313, 111304875, 111306675, 111307358, KCS7 (111308266), 111308857, 111309818, 111309825, 111310091, 111312721, 111313978, 111315345, 111317804.
* Malonyl-CoA <=> Dodecanoyl-[acyl-carrier protein]. Malonyl-CoA + Acetyl-CoA <=> Dodecanoyl-[acyl-carrier protein] (R11671). Catalysed by 3-oxoacyl-[acyl-carrier protein] reductase: 111282604, 111288313, 111288503, 111293696, 111293697, 111293698, 111294050, 111294051, 111317969; enoyl-[acyl-carrier protein] reductase I: 111295635, MOD1 (111302771), 111311569; [acyl-carrier-protein] S-malonyltransferase: EMB3147.
* 4-Hydroxybenzoate + all-trans-Nonaprenyl diphosphate <=> 3-Nonaprenyl-4-hydroxybenzoate. all-trans-Nonaprenyl diphosphate + 4-Hydroxybenzoate <=> Diphosphate + 3-Nonaprenyl-4-hydroxybenzoate (R07273, EC 2.5.1.39). Catalysed by 4-hydroxybenzoate polyprenyltransferase: 111308442, 111309232.
* (9Z,12Z,15Z)-Octadecatrienoic acid <=> 9(S)-HPOT. (9Z,12Z,15Z)-Octadecatrienoic acid + Oxygen <=> 9(S)-HPOT (R07864, EC 1.13.11.12). Catalysed by lipoxygenase: 111274700, 111275045, 111280517, 111284930, 111285023, 111314449, 111314451, LOX6, 111318743.
* 9(S)-HPOT <=> 9,10-EOT. 9(S)-HPOT <=> 9,10-EOT + H2O (R07865, EC 4.2.1.92). Catalysed by hydroperoxide dehydratase: 111308608, 111312658, 111315188.
* (9Z,12Z,15Z)-Octadecatrienoic acid <=> 2(R)-HPOT. (9Z,12Z,15Z)-Octadecatrienoic acid + Oxygen <=> 2(R)-HPOT (R12775, EC 1.13.11.92). Catalysed by fatty acid alpha-dioxygenase: 111315948.
* 3-Hexenal <=> 3-Hexenol. 3-Hexenal + NADH + H+ <=> 3-Hexenol + NAD+ (R10783, EC 1.1.1.1). Catalysed by alcohol dehydrogenase class-P: 111279313, 111289665, 111294076, 111292596, 111305380, 111305381, 111312219, 111312220, 111312221, 111315685.
* L-Phenylalanine <=> (E)-Phenylacetaldoxime. L-Phenylalanine + 2 Oxygen + 2 [Reduced NADPH---hemoprotein reductase] <=> (E)-Phenylacetaldoxime + 2 [Oxidized NADPH---hemoprotein reductase] + CO2 + 3 H2O (R09578, EC 1.14.14.40). Catalysed by phenylalanine N-monooxygenase: 111296525, 111296568, 111296751, CYP79A2 (111309678), 111309679.
* Mandelonitrile <=> Hydrogen cyanide. Mandelonitrile <=> Hydrogen cyanide + Benzaldehyde (R01767, EC 4.1.2.10). Catalysed by (R)-mandelonitrile lyase: 111280688.
* L-Cysteine + Hydrogen cyanide <=> 3-Cyano-L-alanine. L-Cysteine + Hydrogen cyanide <=> Hydrogen sulfide + 3-Cyano-L-alanine (R03524, EC 4.4.1.9). Catalysed by L-3-cyanoalanine synthase/ cysteine synthase: CYSC1.
* 3-Cyano-L-alanine <=> L-Aspartate. 3-Cyano-L-alanine + 2 H2O <=> L-Aspartate + Ammonia (R00486, EC 3.5.5.4). Catalysed by beta-cyano-L-alanine hydratase/nitrilase: 111284196, 111302070, NIT4 (111304380), 111311679.
* L-Aspartate <=> Oxaloacetate. L-Aspartate + 2-Oxoglutarate <=> Oxaloacetate + L-Glutamate (R00355, EC 2.6.1.1). Catalysed by aspartate aminotransferase, chloroplastic: ASP5, 111302861; aspartate aminotransferase, cytoplasmic: 111284590, 111299111, 111302930, 111302931, 111303202, 111309580; aspartate aminotransferase, mitochondrial: 111299691, 111307634.
* Oxaloacetate <=> Phosphoenolpyruvate. ATP + Oxaloacetate <=> ADP + Phosphoenolpyruvate + CO2 (R00341, EC 4.1.1.49). Catalysed by phosphoenolpyruvate carboxykinase (ATP): 111292953, 111299901, 111299902, 111301034, 111312493.
* Pyruvate <=> Phosphoenolpyruvate. ATP + Pyruvate <=> ADP + Phosphoenolpyruvate (R00200, EC 2.7.1.40). Catalysed by pyruvate kinase: PKP3 (111276462), 111277075, PKP-ALPHA (111279771), 111282081, 111283479, 111289869, 111289913, 111294602, 111295091, 111295673, 111296061, 111296470, 111296610, 111301797, 111302802, 111306673, 111309033, 111309182, 111309601, 111310379, 111311768.

The pathway described above: Biosynthesis of secondary metabolites - Durio zibethinus (durian)
KEGG pathway dzi01110
